Path2Models BMID000000142640: Phenylalanine metabolism
Organism: Helicobacter pylori (strain 908)
6 reactions and 3 genes.
The model assigns no subsystems; reactions are grouped by the KEGG pathway of their KEGG reaction, so a group may be only a fragment of its pathway. Arrows are two-way because the pipeline did not curate directions.

1. L-Phenylalanine:2-oxoglutarate aminotransferase (MNXR32168_i), EC 2.6.1.1, 2.6.1.24, 2.6.1.42, 2.6.1.5, 2.6.1.57, 2.6.1.58, 2.6.1.60, 2.6.1.7, 2.6.1.9
   2-oxoglutarate + L-phenylalanine <-> keto-phenylpyruvate + L-glutamate  (intracellular)
   Genes: hp908_0683
   KEGG R00694

2. D-phenylalanine:acceptor oxidoreductase (deaminating) (MNXR59246_i), EC 1.4.99.1
   H2O + D-phenylalanine zwitterion + an oxidized electron acceptor <-> NH4(+) + keto-phenylpyruvate + AH2  (intracellular)
   Genes: hp908_0958
   KEGG R01374

3. 2-phenylacetamide amidohydrolase (MNXR706_i), EC 3.5.1.4
   H(+) + H2O + 2-phenylacetamide <-> H(+) + NH4(+) + phenylacetate  (intracellular)
   Genes: hp908_0308
   KEGG R02540

4. L-phenylalanine:NAD+ oxidoreductase (deaminating) (MNXR7121_i), EC 1.4.1.20, 1.4.1.9
   H2O + NAD(+) + L-phenylalanine <-> H(+) + NADH(2-) + NH4(+) + keto-phenylpyruvate  (intracellular)
   Genes: hp908_0683
   KEGG R00688

5. L-Phenylalanine:oxygen oxidoreductase (deaminating) (MNXR10200_i), EC 1.4.3.2
   H2O + dioxygen + L-phenylalanine <-> NH4(+) + keto-phenylpyruvate + hydrogen peroxide  (intracellular)
   Genes: hp908_0683
   KEGG R00689

6. L-phenylalanine:pyruvate aminotransferase (MNXR8072_i), EC 2.6.1.58
   pyruvate + L-phenylalanine <-> keto-phenylpyruvate + L-alanine zwitterion  (intracellular)
   Genes: hp908_0683
   KEGG R00692

Genes: hp908_0683, hp908_0958, hp908_0308